# Cardiolipin Biosynthesis CL(a-13:0/i-19:0/i-17:0/i-15:0)[rac] (SMP0468263)

Organism: Homo sapiens
Category: Metabolite Pathway / Metabolic

## Description
Cardiolipin (CL) is an important component of the inner mitochondrial membrane where it constitutes about 20% of the total lipid composition. It is essential for the optimal function of numerous enzymes that are involved in mitochondrial energy metabolism (Wikipedia). Cardiolipin biosynthesis occurs mainly in the mitochondria, but there also exists an alternative synthesis route for CDP-diacylglycerol that takes place in the endoplasmic reticulum. This second route may supplement this pathway. All membrane-localized enzymes are coloured dark green in the image. First, dihydroxyacetone phosphate (or glycerone phosphate) from glycolysis is used by the cytosolic enzyme glycerol-3-phosphate dehydrogenase [NAD(+)] to synthesize sn-glycerol 3-phosphate. Second, the mitochondrial outer membrane enzyme glycerol-3-phosphate acyltransferase esterifies an acyl-group to the sn-1 position of sn-glycerol 3-phosphate to form 1-acyl-sn-glycerol 3-phosphate (lysophosphatidic acid or LPA). Third, the enzyme 1-acyl-sn-glycerol-3-phosphate acyltransferase converts LPA into phosphatidic acid (PA or 1,2-diacyl-sn-glycerol 3-phosphate) by esterifying an acyl-group to the sn-2 position of the glycerol backbone. PA is then transferred to the inner mitochondrial membrane to continue cardiolipin synthesis. Fourth, magnesium-dependent phosphatidate cytidylyltransferase catalyzes the conversion of PA into CDP-diacylglycerol. Fifth, CDP-diacylglycerol--glycerol-3-phosphate 3-phosphatidyltransferase synthesizes phosphatidylglycerophosphate (PGP). Sixth, phosphatidylglycerophosphatase and protein-tyrosine phosphatase dephosphorylates PGP to form phosphatidylglycerol (PG). Last, cardiolipin synthase catalyzes the synthesis of cardiolipin by transferring a phosphatidyl group from a second CDP-diacylglycerol to PG. It requires a divalent metal cation cofactor.

## References
PMID 16678169, PMID 21173190, PMID 22409430, PMID 16460752, PMID 24549054, PMID 7772607, PMID 14702039, PMID 17974005